palmitoleate biosynthesis II (plants and bacteria) in an organism or community that the file does not name
Subsystem of A_muciniphila_BAA835 (cumbof/muODE), a genome-scale metabolic model of an organism or community that the file does not name. It holds 6 reactions and 4 genes.

1. Dodecanoyl-[acyl-carrier-protein] hydrolase (rxn06556_c0), EC 3.1.2.21
   H2O + Dodecanoyl-ACP → H+ + ACP + ddca  (cytosol)
   Genes: NC_010655_1_1087 or NC_010655_1_1099 or NC_010655_1_1849 or NC_010655_1_879

2. fatty-acyl-ACP hydrolase (rxn08433_c0), EC 3.1.2.14
   H2O + Decanoyl-ACP → H+ + ACP + Decanoate  (cytosol)

3. fatty-acyl-ACP hydrolase (rxn08434_c0), EC 3.1.2.14
   H2O + Myristoyl-ACP → H+ + ACP + Myristic acid  (cytosol)

4. fatty-acyl-ACP hydrolase (rxn08438_c0), EC 3.1.2.14
   H2O + Octanoyl-ACP → H+ + ACP + octanoate  (cytosol)

5. fatty-acyl-ACP hydrolase (rxn09456_c0), EC 3.1.2.14
   H2O + Octadecanoyl-ACP → H+ + ACP + ocdca  (cytosol)

6. RXN-9548 (rxn34724_c0), EC 3.1.2.14
   H2O + Stearoyl-[acyl-carrier protein] → H+ + ACP + ocdca  (cytosol)